One subsystem of Path2Models BMID000000140380, a genome-scale metabolic model of Prochlorococcus marinus (strain MIT 9211): 10 reactions and 9 genes.
The model assigns no subsystems; reactions are grouped by the KEGG pathway of their KEGG reaction, so a group may be only a fragment of its pathway. Arrows are two-way because the pipeline did not curate directions.

reaction | equation | compartment | EC | gene rule | PMID
Hydrogen selenide:NADP+ oxidoreductase | 2 H(+) + 3 H2O + 3 NADP(+) + hydrogen selenide <-> 5 H(+) + selenous acid + 3 NADPH | intracellular | 1.8.1.2, 1.8.1.9 | P9211_02311 or P9211_12241 | -
ATP:selenide, water phosphotransferase | H2O + ATP + hydrogen selenide <-> H(+) + selenophosphate + AMP + phosphate | intracellular | 2.7.9.3 | P9211_03281 | -
L-selenocysteine selenide-lyase (L-alanine-forming) | H(+) + L-alanine zwitterion + an oxidized electron acceptor + hydrogen selenide <-> AH2 + L-selenocysteine zwitterion | intracellular | 4.4.1.16 | P9211_00781 | -
O-phosphorylhomoserine:selenocysteine Se-(3-amino-3-carboxypropyl)transferase | H(+) + O-phosphonato-L-homoserine(2-) + L-selenocysteine zwitterion <-> H(+) + L-selenocystathionine + phosphate | intracellular | 2.5.1.-, 2.5.1.48 | P9211_04061 or P9211_04071 | -
O4-succinyl-L-homoserine:L-selenocysteine Se-(3-amino-3-carboxypropyl)transferase | H(+) + L-selenocystathionine + succinate(2-) <-> L-selenocysteine zwitterion + O-succinyl-L-homoserinate(1-) | intracellular | 2.5.1.48 | P9211_04061 or P9211_04071 | -
ATP:selenate adenylyltransferase | 2 H(+) + selenic acid + ATP <-> 2 H(+) + diphosphate(3-) + adenosine 5'-phosphoselenate | intracellular | 2.7.7.4 | P9211_02491 | -
Selenomethionine:tRNAMet ligase (AMP-forming) | diphosphate(3-) + AMP + Sem-tRNA(Met) <-> L-selenomethionine + ATP + tRNA(Met) | intracellular | 6.1.1.10 | P9211_08971 | -
5-methyltetrahydropteroyltri-L-glutamate:L-selenohomocysteine Se-methyltransferase | 5 H(+) + L-selenomethionine + tetrahydropteroyltri-L-glutamate(4-) <-> 5 H(+) + selenohomocysteine + 5-methyltetrahydropteroyltri-L-glutamate(4-) | intracellular | 2.1.1.13, 2.1.1.14 | P9211_08871 | -
Se-methyl-L-selenocysteine methaneselenol-lyase (deaminating; pyruvate-forming) | H2O + Se-methyl-L-selenocysteine zwitterion <-> NH4(+) + pyruvate + methylselenol | intracellular | 4.4.1.16 | P9211_00781 | -
methaneselenol:NADP+ oxidoreductase | 2 H2O + 2 NADP(+) + methylselenol <-> 2 H(+) + Methylselenic acid + 2 NADPH | intracellular | 1.8.1.9 | P9211_02311 or P9211_12241 | -

Subsystem: Selenocompound metabolism